Pathway: Fatty acid metabolism - Pseudoduganella umbonata
KEGG pathway mum01212
Organism: Pseudoduganella umbonata (Prokaryotes > Bacteria > Betaproteobacteria > Pseudoduganella)
Derived from the reference map by orthology, which does not show that the pathway is active here.
Class: Pathway map

[Fatty acid biosynthesis, elongation (module M00083, complete in this genome)]
1) Acetyl-[acyl-carrier protein] + Malonyl-[acyl-carrier protein] => Acetoacetyl-[acp]. Acetyl-[acyl-carrier protein] + Malonyl-[acyl-carrier protein] <=> Acetoacetyl-[acp] + CO2 + Acyl-carrier protein (R04355, EC 2.3.1.179, 2.3.1.41). Catalysed by 3-oxoacyl-[acyl-carrier-protein] synthase I: FCL38_13010; 3-oxoacyl-[acyl-carrier-protein] synthase II: fabF (FCL38_11125), FCL38_13000, fabF (FCL38_15080).
2) Acetoacetyl-[acp] => (3R)-3-Hydroxybutanoyl-[acyl-carrier protein]. (3R)-3-Hydroxybutanoyl-[acyl-carrier protein] + NADP+ <=> Acetoacetyl-[acp] + NADPH + H+ (R04533, EC 1.1.1.100). Catalysed by 3-oxoacyl-[acyl-carrier protein] reductase: FCL38_03085, FCL38_07355, fabG (FCL38_11135), fabG (FCL38_13005), FCL38_17100, FCL38_20765, FCL38_26985, FCL38_27975.
3) (3R)-3-Hydroxybutanoyl-[acyl-carrier protein] => But-2-enoyl-[acyl-carrier protein]. (3R)-3-Hydroxybutanoyl-[acyl-carrier protein] <=> But-2-enoyl-[acyl-carrier protein] + H2O (R04428, EC 4.2.1.59). Catalysed by 3-hydroxyacyl-[acyl-carrier-protein] dehydratase: fabZ (FCL38_08720).
4) But-2-enoyl-[acyl-carrier protein] => Butyryl-[acp]. Butyryl-[acp] + NAD+ <=> But-2-enoyl-[acyl-carrier protein] + NADH + H+ (R04429, EC 1.3.1.9). Catalysed by enoyl-[acyl-carrier protein] reductase I: fabI (FCL38_26040), fabI (FCL38_31160). Alternatively: Butyryl-[acp] + NADP+ <=> But-2-enoyl-[acyl-carrier protein] + NADPH + H+ (R04430, EC 1.3.1.10). Catalysed by enoyl-[acyl-carrier protein] reductase I: fabI.
5) Butyryl-[acp] + Malonyl-[acyl-carrier protein] => 3-Oxohexanoyl-[acp]. Butyryl-[acp] + Malonyl-[acyl-carrier protein] <=> 3-Oxohexanoyl-[acp] + CO2 + Acyl-carrier protein (R04952, EC 2.3.1.179, 2.3.1.41). Catalysed by 3-oxoacyl-[acyl-carrier-protein] synthase I: FCL38_13010; 3-oxoacyl-[acyl-carrier-protein] synthase II: fabF, FCL38_13000.
6) 3-Oxohexanoyl-[acp] => (3R)-3-Hydroxyhexanoyl-[acyl-carrier protein]. (3R)-3-Hydroxyhexanoyl-[acyl-carrier protein] + NADP+ <=> 3-Oxohexanoyl-[acp] + NADPH + H+ (R04953, EC 1.1.1.100). Catalysed by 3-oxoacyl-[acyl-carrier protein] reductase: FCL38_03085, FCL38_07355, fabG, FCL38_17100, FCL38_20765, FCL38_26985, FCL38_27975.
7) (3R)-3-Hydroxyhexanoyl-[acyl-carrier protein] => trans-Hex-2-enoyl-[acp]. (3R)-3-Hydroxyhexanoyl-[acyl-carrier protein] <=> trans-Hex-2-enoyl-[acp] + H2O (R04954, EC 4.2.1.59). Catalysed by 3-hydroxyacyl-[acyl-carrier-protein] dehydratase: fabZ.
8) trans-Hex-2-enoyl-[acp] => Hexanoyl-[acp]. Hexanoyl-[acp] + NAD+ <=> trans-Hex-2-enoyl-[acp] + NADH + H+ (R04955, EC 1.3.1.9). Catalysed by enoyl-[acyl-carrier protein] reductase I: fabI. Alternatively: Hexanoyl-[acp] + NADP+ <=> trans-Hex-2-enoyl-[acp] + NADPH + H+ (R04956, EC 1.3.1.10). Catalysed by enoyl-[acyl-carrier protein] reductase I: fabI.
9) Hexanoyl-[acp] + Malonyl-[acyl-carrier protein] => 3-Oxooctanoyl-[acp]. Hexanoyl-[acp] + Malonyl-[acyl-carrier protein] <=> 3-Oxooctanoyl-[acp] + CO2 + Acyl-carrier protein (R04957, EC 2.3.1.179, 2.3.1.41). Catalysed by 3-oxoacyl-[acyl-carrier-protein] synthase I: FCL38_13010; 3-oxoacyl-[acyl-carrier-protein] synthase II: fabF, FCL38_13000.
10) 3-Oxooctanoyl-[acp] => (3R)-3-Hydroxyoctanoyl-[acyl-carrier protein]. (3R)-3-Hydroxyoctanoyl-[acyl-carrier protein] + NADP+ <=> 3-Oxooctanoyl-[acp] + NADPH + H+ (R04536, EC 1.1.1.100). Catalysed by 3-oxoacyl-[acyl-carrier protein] reductase: FCL38_03085, FCL38_07355, fabG, FCL38_17100, FCL38_20765, FCL38_26985, FCL38_27975.
11) (3R)-3-Hydroxyoctanoyl-[acyl-carrier protein] => trans-Oct-2-enoyl-[acp]. (3R)-3-Hydroxyoctanoyl-[acyl-carrier protein] <=> trans-Oct-2-enoyl-[acp] + H2O (R04537, EC 4.2.1.59). Catalysed by 3-hydroxyacyl-[acyl-carrier-protein] dehydratase: fabZ.
12) trans-Oct-2-enoyl-[acp] => Octanoyl-[acp]. Octanoyl-[acp] + NAD+ <=> trans-Oct-2-enoyl-[acp] + NADH + H+ (R04958, EC 1.3.1.9). Catalysed by enoyl-[acyl-carrier protein] reductase I: fabI. Alternatively: Octanoyl-[acp] + NADP+ <=> trans-Oct-2-enoyl-[acp] + NADPH + H+ (R04959, EC 1.3.1.10). Catalysed by enoyl-[acyl-carrier protein] reductase I: fabI.
13) Octanoyl-[acp] + Malonyl-[acyl-carrier protein] => 3-Oxodecanoyl-[acp]. Octanoyl-[acp] + Malonyl-[acyl-carrier protein] <=> 3-Oxodecanoyl-[acp] + CO2 + Acyl-carrier protein (R04960, EC 2.3.1.179, 2.3.1.41). Catalysed by 3-oxoacyl-[acyl-carrier-protein] synthase I: FCL38_13010; 3-oxoacyl-[acyl-carrier-protein] synthase II: fabF, FCL38_13000.
14) 3-Oxodecanoyl-[acp] => (3R)-3-Hydroxydecanoyl-[acyl-carrier protein]. (3R)-3-Hydroxydecanoyl-[acyl-carrier protein] + NADP+ <=> 3-Oxodecanoyl-[acp] + NADPH (R04534, EC 1.1.1.100). Catalysed by 3-oxoacyl-[acyl-carrier protein] reductase: FCL38_03085, FCL38_07355, fabG, FCL38_17100, FCL38_20765, FCL38_26985, FCL38_27975.
15) (3R)-3-Hydroxydecanoyl-[acyl-carrier protein] => trans-Dec-2-enoyl-[acp]. (3R)-3-Hydroxydecanoyl-[acyl-carrier protein] <=> trans-Dec-2-enoyl-[acp] + H2O (R04535, EC 4.2.1.59). Catalysed by 3-hydroxyacyl-[acyl-carrier-protein] dehydratase: fabZ.
16) trans-Dec-2-enoyl-[acp] => Decanoyl-[acp]. Decanoyl-[acp] + NAD+ <=> trans-Dec-2-enoyl-[acp] + NADH + H+ (R04961, EC 1.3.1.9). Catalysed by enoyl-[acyl-carrier protein] reductase I: fabI. Alternatively: Decanoyl-[acp] + NADP+ <=> trans-Dec-2-enoyl-[acp] + NADPH + H+ (R04962, EC 1.3.1.10). Catalysed by enoyl-[acyl-carrier protein] reductase I: fabI.
17) Decanoyl-[acp] + Malonyl-[acyl-carrier protein] => 3-Oxododecanoyl-[acp]. Decanoyl-[acp] + Malonyl-[acyl-carrier protein] <=> 3-Oxododecanoyl-[acp] + CO2 + Acyl-carrier protein (R04963, EC 2.3.1.179, 2.3.1.41). Catalysed by 3-oxoacyl-[acyl-carrier-protein] synthase I: FCL38_13010; 3-oxoacyl-[acyl-carrier-protein] synthase II: fabF, FCL38_13000.
18) 3-Oxododecanoyl-[acp] => (3R)-3-Hydroxydodecanoyl-[acyl-carrier protein]. (3R)-3-Hydroxydodecanoyl-[acyl-carrier protein] + NADP+ <=> 3-Oxododecanoyl-[acp] + NADPH + H+ (R04964, EC 1.1.1.100). Catalysed by 3-oxoacyl-[acyl-carrier protein] reductase: FCL38_03085, FCL38_07355, fabG, FCL38_17100, FCL38_20765, FCL38_26985, FCL38_27975.
19) (3R)-3-Hydroxydodecanoyl-[acyl-carrier protein] => trans-Dodec-2-enoyl-[acp]. (3R)-3-Hydroxydodecanoyl-[acyl-carrier protein] <=> trans-Dodec-2-enoyl-[acp] + H2O (R04965, EC 4.2.1.59). Catalysed by 3-hydroxyacyl-[acyl-carrier-protein] dehydratase: fabZ.
20) trans-Dodec-2-enoyl-[acp] => Dodecanoyl-[acyl-carrier protein]. Dodecanoyl-[acyl-carrier protein] + NAD+ <=> trans-Dodec-2-enoyl-[acp] + NADH + H+ (R04724, EC 1.3.1.9). Catalysed by enoyl-[acyl-carrier protein] reductase I: fabI. Alternatively: Dodecanoyl-[acyl-carrier protein] + NADP+ <=> trans-Dodec-2-enoyl-[acp] + NADPH + H+ (R04725, EC 1.3.1.10). Catalysed by enoyl-[acyl-carrier protein] reductase I: fabI.
21) Dodecanoyl-[acyl-carrier protein] + Malonyl-[acyl-carrier protein] => 3-Oxotetradecanoyl-[acp]. Dodecanoyl-[acyl-carrier protein] + Malonyl-[acyl-carrier protein] <=> 3-Oxotetradecanoyl-[acp] + CO2 + Acyl-carrier protein (R04726, EC 2.3.1.179, 2.3.1.41). Catalysed by 3-oxoacyl-[acyl-carrier-protein] synthase I: FCL38_13010; 3-oxoacyl-[acyl-carrier-protein] synthase II: fabF, FCL38_13000.
22) 3-Oxotetradecanoyl-[acp] => (3R)-3-Hydroxytetradecanoyl-[acyl-carrier protein]. (3R)-3-Hydroxytetradecanoyl-[acyl-carrier protein] + NADP+ <=> 3-Oxotetradecanoyl-[acp] + NADPH + H+ (R04566, EC 1.1.1.100). Catalysed by 3-oxoacyl-[acyl-carrier protein] reductase: FCL38_03085, FCL38_07355, fabG, FCL38_17100, FCL38_20765, FCL38_26985, FCL38_27975.
23) (3R)-3-Hydroxytetradecanoyl-[acyl-carrier protein] => trans-Tetradec-2-enoyl-[acp]. (3R)-3-Hydroxytetradecanoyl-[acyl-carrier protein] <=> trans-Tetradec-2-enoyl-[acp] + H2O (R04568, EC 4.2.1.59). Catalysed by 3-hydroxyacyl-[acyl-carrier-protein] dehydratase: fabZ.
24) trans-Tetradec-2-enoyl-[acp] => Tetradecanoyl-[acp]. Tetradecanoyl-[acp] + NAD+ <=> trans-Tetradec-2-enoyl-[acp] + NADH + H+ (R04966, EC 1.3.1.9). Catalysed by enoyl-[acyl-carrier protein] reductase I: fabI. Alternatively: Tetradecanoyl-[acp] + NADP+ <=> trans-Tetradec-2-enoyl-[acp] + NADPH + H+ (R04967, EC 1.3.1.10). Catalysed by enoyl-[acyl-carrier protein] reductase I: fabI.
25) Tetradecanoyl-[acp] + Malonyl-[acyl-carrier protein] => 3-Oxohexadecanoyl-[acp]. Tetradecanoyl-[acp] + Malonyl-[acyl-carrier protein] <=> 3-Oxohexadecanoyl-[acp] + CO2 + Acyl-carrier protein (R04968, EC 2.3.1.179, 2.3.1.41). Catalysed by 3-oxoacyl-[acyl-carrier-protein] synthase I: FCL38_13010; 3-oxoacyl-[acyl-carrier-protein] synthase II: fabF, FCL38_13000.
26) 3-Oxohexadecanoyl-[acp] => (3R)-3-Hydroxypalmitoyl-[acyl-carrier protein]. (3R)-3-Hydroxypalmitoyl-[acyl-carrier protein] + NADP+ <=> 3-Oxohexadecanoyl-[acp] + NADPH + H+ (R04543, EC 1.1.1.100). Catalysed by 3-oxoacyl-[acyl-carrier protein] reductase: FCL38_03085, FCL38_07355, fabG, FCL38_17100, FCL38_20765, FCL38_26985, FCL38_27975.
27) (3R)-3-Hydroxypalmitoyl-[acyl-carrier protein] => trans-Hexadec-2-enoyl-[acp]. (3R)-3-Hydroxypalmitoyl-[acyl-carrier protein] <=> trans-Hexadec-2-enoyl-[acp] + H2O (R04544, EC 4.2.1.59). Catalysed by 3-hydroxyacyl-[acyl-carrier-protein] dehydratase: fabZ.
28) trans-Hexadec-2-enoyl-[acp] => Hexadecanoyl-[acp]. Hexadecanoyl-[acp] + NAD+ <=> trans-Hexadec-2-enoyl-[acp] + NADH + H+ (R04969, EC 1.3.1.9). Catalysed by enoyl-[acyl-carrier protein] reductase I: fabI. Alternatively: Hexadecanoyl-[acp] + NADP+ <=> trans-Hexadec-2-enoyl-[acp] + NADPH + H+ (R04970, EC 1.3.1.10). Catalysed by enoyl-[acyl-carrier protein] reductase I: fabI.

[Fatty acid biosynthesis, initiation (module M00082, complete in this genome)]
1) Acetyl-CoA => Malonyl-CoA. ATP + Acetyl-CoA + HCO3- <=> ADP + Orthophosphate + Malonyl-CoA (R00742, EC 6.4.1.2). Catalysed by acetyl-CoA carboxylase, biotin carboxylase subunit: accC (FCL38_16370); acetyl-CoA carboxylase carboxyl transferase subunit alpha: FCL38_00335; acetyl-CoA carboxylase carboxyl transferase subunit beta: FCL38_13280; acetyl-CoA carboxylase biotin carboxyl carrier protein: FCL38_16365.
2) Malonyl-CoA => Malonyl-[acyl-carrier protein]. Malonyl-CoA + Acyl-carrier protein <=> CoA + Malonyl-[acyl-carrier protein] (R01626, EC 2.3.1.39). Catalysed by [acyl-carrier-protein] S-malonyltransferase: fabD (FCL38_11140), FCL38_30445.
3) From the substrate of step 1: Acetyl-CoA => Acetyl-[acyl-carrier protein]. Reaction R01624. No gene is listed for this step.
4) Acetyl-[acyl-carrier protein] + Malonyl-[acyl-carrier protein] => Acetoacetyl-[acp]. Reaction R04355 (FCL38_13010, fabF, FCL38_13000), as in step 1 of module M00083.
  Alternative to steps 3-4: Acetyl-CoA + Malonyl-[acyl-carrier protein] => Acetoacetyl-[acp]. Acetyl-CoA + Malonyl-[acyl-carrier protein] <=> Acetoacetyl-[acp] + CoA + CO2 (R10707, EC 2.3.1.180). Catalysed by 3-oxoacyl-[acyl-carrier-protein] synthase III: FCL38_11145.

[beta-Oxidation (module M00087, partly present)]
1) Palmitoyl-CoA => trans-Hexadec-2-enoyl-CoA. Palmitoyl-CoA + FAD <=> trans-Hexadec-2-enoyl-CoA + FADH2 (R01279, EC 1.3.8.7, 1.3.8.8). Catalysed by acyl-CoA dehydrogenase: FCL38_05695, FCL38_28090; long-chain-acyl-CoA dehydrogenase: FCL38_05685.
2) trans-Hexadec-2-enoyl-CoA <=> (S)-3-Hydroxyhexadecanoyl-CoA. Reaction R04738. No gene is listed for this step.
3) (S)-3-Hydroxyhexadecanoyl-CoA <=> 3-Oxopalmitoyl-CoA. (S)-3-Hydroxyhexadecanoyl-CoA + NAD+ <=> 3-Oxopalmitoyl-CoA + NADH + H+ (R04737, EC 1.1.1.35). Catalysed by 3-hydroxyacyl-CoA dehydrogenase: FCL38_06355, FCL38_23230.
4) 3-Oxopalmitoyl-CoA <=> Tetradecanoyl-CoA + Acetyl-CoA. Tetradecanoyl-CoA + Acetyl-CoA <=> CoA + 3-Oxopalmitoyl-CoA (R03991, EC 2.3.1.16). Catalysed by acetyl-CoA acyltransferase: FCL38_05565, FCL38_23235.
5) Tetradecanoyl-CoA => trans-Tetradec-2-enoyl-CoA. Tetradecanoyl-CoA + FAD <=> trans-Tetradec-2-enoyl-CoA + FADH2 (R03990, EC 1.3.8.7, 1.3.8.8). Catalysed by acyl-CoA dehydrogenase: FCL38_05695, FCL38_28090; long-chain-acyl-CoA dehydrogenase: FCL38_05685.
6) trans-Tetradec-2-enoyl-CoA <=> (S)-3-Hydroxytetradecanoyl-CoA. Reaction R04740. No gene is listed for this step.
7) (S)-3-Hydroxytetradecanoyl-CoA <=> 3-Oxotetradecanoyl-CoA. (S)-3-Hydroxytetradecanoyl-CoA + NAD+ <=> 3-Oxotetradecanoyl-CoA + NADH (R04739, EC 1.1.1.35). Catalysed by 3-hydroxyacyl-CoA dehydrogenase: FCL38_06355, FCL38_23230.
8) 3-Oxotetradecanoyl-CoA <=> Lauroyl-CoA + Acetyl-CoA. Lauroyl-CoA + Acetyl-CoA <=> CoA + 3-Oxotetradecanoyl-CoA (R03858, EC 2.3.1.16). Catalysed by acetyl-CoA acyltransferase: FCL38_05565, FCL38_23235.
9) Lauroyl-CoA => 2-trans-Dodecenoyl-CoA. Lauroyl-CoA + FAD <=> 2-trans-Dodecenoyl-CoA + FADH2 (R03857, EC 1.3.8.7, 1.3.8.8). Catalysed by acyl-CoA dehydrogenase: FCL38_05695, FCL38_28090; long-chain-acyl-CoA dehydrogenase: FCL38_05685.
10) 2-trans-Dodecenoyl-CoA <=> (S)-3-Hydroxydodecanoyl-CoA. Reaction R04170. No gene is listed for this step.
11) (S)-3-Hydroxydodecanoyl-CoA <=> 3-Oxododecanoyl-CoA. (S)-3-Hydroxydodecanoyl-CoA + NAD+ <=> 3-Oxododecanoyl-CoA + NADH + H+ (R04741, EC 1.1.1.35). Catalysed by 3-hydroxyacyl-CoA dehydrogenase: FCL38_06355, FCL38_23230.
12) 3-Oxododecanoyl-CoA <=> Decanoyl-CoA + Acetyl-CoA. Decanoyl-CoA + Acetyl-CoA <=> CoA + 3-Oxododecanoyl-CoA (R04742, EC 2.3.1.16). Catalysed by acetyl-CoA acyltransferase: FCL38_05565, FCL38_23235.
13) Decanoyl-CoA => trans-Dec-2-enoyl-CoA. Decanoyl-CoA + FAD <=> trans-Dec-2-enoyl-CoA + FADH2 (R04754, EC 1.3.8.7, 1.3.8.8). Catalysed by acyl-CoA dehydrogenase: FCL38_05695, FCL38_28090; long-chain-acyl-CoA dehydrogenase: FCL38_05685.
14) trans-Dec-2-enoyl-CoA <=> (S)-Hydroxydecanoyl-CoA. Reaction R04744. No gene is listed for this step.
15) (S)-Hydroxydecanoyl-CoA <=> 3-Oxodecanoyl-CoA. (S)-Hydroxydecanoyl-CoA + NAD+ <=> 3-Oxodecanoyl-CoA + NADH + H+ (R04743, EC 1.1.1.35). Catalysed by 3-hydroxyacyl-CoA dehydrogenase: FCL38_06355, FCL38_23230.
16) 3-Oxodecanoyl-CoA <=> Octanoyl-CoA + Acetyl-CoA. Octanoyl-CoA + Acetyl-CoA <=> CoA + 3-Oxodecanoyl-CoA (R03778, EC 2.3.1.16). Catalysed by acetyl-CoA acyltransferase: FCL38_05565, FCL38_23235.
17) Octanoyl-CoA => trans-Oct-2-enoyl-CoA. Octanoyl-CoA + FAD <=> trans-Oct-2-enoyl-CoA + FADH2 (R03777, EC 1.3.8.7, 1.3.8.8). Catalysed by acyl-CoA dehydrogenase: FCL38_05695, FCL38_28090; long-chain-acyl-CoA dehydrogenase: FCL38_05685.
18) trans-Oct-2-enoyl-CoA <=> (S)-3-Hydroxyoctanoyl-CoA. Reaction R04746. No gene is listed for this step.
19) (S)-3-Hydroxyoctanoyl-CoA <=> 3-Oxooctanoyl-CoA. (S)-3-Hydroxyoctanoyl-CoA + NAD+ <=> 3-Oxooctanoyl-CoA + NADH + H+ (R04745, EC 1.1.1.35). Catalysed by 3-hydroxyacyl-CoA dehydrogenase: FCL38_06355, FCL38_23230.
20) 3-Oxooctanoyl-CoA <=> Hexanoyl-CoA + Acetyl-CoA. Hexanoyl-CoA + Acetyl-CoA <=> CoA + 3-Oxooctanoyl-CoA (R04747, EC 2.3.1.16). Catalysed by acetyl-CoA acyltransferase: FCL38_05565, FCL38_23235.
21) Hexanoyl-CoA => trans-Hex-2-enoyl-CoA. Hexanoyl-CoA + FAD <=> trans-Hex-2-enoyl-CoA + FADH2 (R04751, EC 1.3.8.1, 1.3.8.7, 1.3.8.8). Catalysed by butyryl-CoA dehydrogenase: FCL38_19950; acyl-CoA dehydrogenase: FCL38_05695, FCL38_28090; long-chain-acyl-CoA dehydrogenase: FCL38_05685.
22) trans-Hex-2-enoyl-CoA <=> (S)-Hydroxyhexanoyl-CoA. Reaction R04749. No gene is listed for this step.
23) (S)-Hydroxyhexanoyl-CoA <=> 3-Oxohexanoyl-CoA. (S)-Hydroxyhexanoyl-CoA + NAD+ <=> 3-Oxohexanoyl-CoA + NADH + H+ (R04748, EC 1.1.1.35). Catalysed by 3-hydroxyacyl-CoA dehydrogenase: FCL38_06355, FCL38_23230.
24) 3-Oxohexanoyl-CoA <=> Butanoyl-CoA + Acetyl-CoA. Acetyl-CoA + Butanoyl-CoA <=> CoA + 3-Oxohexanoyl-CoA (R01177, EC 2.3.1.16, 2.3.1.9). Catalysed by acetyl-CoA C-acetyltransferase: FCL38_00830, FCL38_05800, FCL38_19940, FCL38_21465; acetyl-CoA acyltransferase: FCL38_05565, FCL38_23235.
25) Butanoyl-CoA <=> Crotonoyl-CoA. Butanoyl-CoA + FAD <=> FADH2 + Crotonoyl-CoA (R01175, EC 1.3.8.1, 1.3.8.7). Catalysed by butyryl-CoA dehydrogenase: FCL38_19950; acyl-CoA dehydrogenase: FCL38_05695, FCL38_28090.
26) Crotonoyl-CoA <=> (S)-3-Hydroxybutanoyl-CoA. Reaction R03026. No gene is listed for this step.
27) (S)-3-Hydroxybutanoyl-CoA <=> Acetoacetyl-CoA. (S)-3-Hydroxybutanoyl-CoA + NAD+ <=> Acetoacetyl-CoA + NADH + H+ (R01975, EC 1.1.1.35). Catalysed by 3-hydroxyacyl-CoA dehydrogenase: FCL38_06355, FCL38_23230.
28) Acetoacetyl-CoA <=> Acetyl-CoA. 2 Acetyl-CoA <=> CoA + Acetoacetyl-CoA (R00238, EC 2.3.1.16, 2.3.1.9). Catalysed by acetyl-CoA C-acetyltransferase: FCL38_00830, FCL38_05800, FCL38_19940, FCL38_21465; acetyl-CoA acyltransferase: FCL38_05565, FCL38_23235.

[Further reactions]
  Hexadecanoic acid => Palmitoyl-CoA. ATP + Hexadecanoic acid + CoA <=> AMP + Palmitoyl-CoA + Diphosphate (R01280, EC 6.2.1.3). Catalysed by long-chain-fatty-acid---CoA ligase: FCL38_08545, FCL38_09695, FCL38_18660, FCL38_18665, FCL38_21270.
  Hexadecanoyl-[acp] => 3-Oxostearoyl-[acp]. Hexadecanoyl-[acp] + Malonyl-[acyl-carrier protein] <=> 3-Oxostearoyl-[acp] + Acyl-carrier protein + CO2 (R07762, EC 2.3.1.179, 2.3.1.41). Catalysed by 3-oxoacyl-[acyl-carrier-protein] synthase I: FCL38_13010; 3-oxoacyl-[acyl-carrier-protein] synthase II: fabF, FCL38_13000.
  3-Oxostearoyl-[acp] => (3R)-3-Hydroxyoctadecanoyl-[acyl-carrier protein]. 3-Oxostearoyl-[acp] + NADPH + H+ <=> (3R)-3-Hydroxyoctadecanoyl-[acyl-carrier protein] + NADP+ (R07763, EC 1.1.1.100). Catalysed by 3-oxoacyl-[acyl-carrier protein] reductase: FCL38_03085, FCL38_07355, fabG, FCL38_17100, FCL38_20765, FCL38_26985, FCL38_27975.
  (3R)-3-Hydroxyoctadecanoyl-[acyl-carrier protein] => (2E)-Octadecenoyl-[acp]. (3R)-3-Hydroxyoctadecanoyl-[acyl-carrier protein] <=> (2E)-Octadecenoyl-[acp] + H2O (R07764, EC 2.3.1.-, 4.2.1.-). Catalysed by 3-hydroxyacyl-[acyl-carrier-protein] dehydratase: fabZ.
  (2E)-Octadecenoyl-[acp] => Octadecanoyl-[acyl-carrier protein]. (2E)-Octadecenoyl-[acp] + NADH + H+ <=> Octadecanoyl-[acyl-carrier protein] + NAD+ (R07765, EC 1.3.1.9). Catalysed by enoyl-[acyl-carrier protein] reductase I: fabI.
  Links Stearoyl-CoA and Oleoyl-CoA. Stearoyl-CoA + 2 Ferrocytochrome b5 + Oxygen + 2 H+ <=> Oleoyl-CoA + 2 Ferricytochrome b5 + 2 H2O (R02222, EC 1.14.19.1). Catalysed by stearoyl-CoA desaturase (Delta-9 desaturase): FCL38_14625, FCL38_28890.

[Modules complete in this genome]
  beta-Oxidation, acyl-CoA synthesis (M00086)
  Fatty acid biosynthesis, initiation (M00082)
  Fatty acid biosynthesis, elongation (M00083)
